Folate biosynthesis in Lactobacillus helveticus DSM 20075 = CGMCC 1.1877
Subsystem of Lactobacillus helveticus DSM 20075 = CGMCC 1.1877 (Tjmoutinho/Lactobacillus), a genome-scale metabolic model of Lactobacillus helveticus DSM 20075 = CGMCC 1.1877. It holds 12 reactions and 6 genes.
The model file names no subsystems; reactions are grouped by the subsystem or pathway that their identifiers have in BiGG, VMH, KEGG or MetaCyc, so a group may be only a fragment of its pathway.

1. GTP 8,9-hydrolase, EC 3.5.4.16
   H2O + GTP -> Formamidopyrimidine nucleoside triphosphate  (cytosol)
   Genes: 585520_._12_._peg_._532

2. formamidopyrimidine nucleoside triphosphate amidohydrolase, EC 3.5.4.16
   H2O + Formamidopyrimidine nucleoside triphosphate <-> Formate + H+ + 2,5-Diaminopyrimidine nucleoside triphosphate  (cytosol)
   Genes: 585520_._12_._peg_._532

3. 2,5-Diaminopyrimidine nucleoside triphosphate mutase, EC 3.5.4.16
   2,5-Diaminopyrimidine nucleoside triphosphate <-> 2,5-Diamino-6-(5'-triphosphoryl-3',4'-trihydroxy-2'-oxopentyl)- amino-4-oxopyrimidine  (cytosol)
   Genes: 585520_._12_._peg_._532

4. 2-Amino-4-hydroxy-6-(erythro-1,2,3-trihydroxypropyl) dihydropteridine triphosphate hydrolase, EC 3.5.4.16
   2,5-Diamino-6-(5'-triphosphoryl-3',4'-trihydroxy-2'-oxopentyl)- amino-4-oxopyrimidine -> H2O + 7,8-Dihydroneopterin 3'-triphosphate  (cytosol)
   Genes: 585520_._12_._peg_._532

5. Dihydroneopterin triphosphate pyrophosphatase, EC 3.6.1.-, 3.6.1.67
   H2O + 7,8-Dihydroneopterin 3'-triphosphate -> PPi + 2 H+ + Dihydroneopterin phosphate  (cytosol)
   Genes: 585520_._12_._peg_._529

6. Dihydroneopterin monophosphate dephosphorylase, EC 3.6.1.-
   H2O + Dihydroneopterin phosphate -> Phosphate + Dihydroneopterin  (cytosol)
   Genes: 585520_._12_._peg_._529

7. 2-amino-4-hydroxy-6-(D-erythro-1,2,3-trihydroxypropyl)-7,8-dihydropteridine glycolaldehyde-lyase, EC 4.1.2.25
   Dihydroneopterin <-> Glycolaldehyde + 6-hydroxymethyl dihydropterin  (cytosol)
   Genes: 585520_._12_._peg_._533

8. ATP:2-amino-4-hydroxy-6-hydroxymethyl-7,8-dihydropteridine 6'-pyrophosphotransferase, EC 2.7.6.3
   ATP + 6-hydroxymethyl dihydropterin <-> AMP + H+ + 2-Amino-4-hydroxy-6-hydroxymethyl-7-8-dihydropteridinediphosphate  (cytosol)
   Genes: 585520_._12_._peg_._532

9. 2-amino-4-hydroxy-6-hydroxymethyl-7,8-dihydropteridine-diphosphate:4-aminobenzoate 2-amino-4-hydroxydihydropteridine-6-methenyltransferase, EC 2.5.1.15
   ABEE + 2-Amino-4-hydroxy-6-hydroxymethyl-7-8-dihydropteridinediphosphate -> PPi + H+ + Dihydropteroate  (cytosol)
   Genes: 585520_._12_._peg_._530

10. 2-amino-4-hydroxy-6-hydroxymethyl-7,8-dihydropteridine:4-aminobenzoate 2-amino-4-hydroxydihydropteridine-6-methenyltransferase, EC 2.5.1.15
   ABEE + 6-hydroxymethyl dihydropterin <-> H2O + Dihydropteroate  (cytosol)
   Genes: 585520_._12_._peg_._530

11. 7,8-dihydropteroate:L-glutamate ligase (ADP-forming), EC 6.3.2.12, 6.3.2.17
   ATP + L-Glutamate + Dihydropteroate -> ADP + Phosphate + H+ + Dihydrofolate  (cytosol)
   Genes: (585520_._12_._peg_._1680 or 585520_._12_._peg_._531) and (585520_._12_._peg_._1680 or 585520_._12_._peg_._531)

12. Tetrahydrofolate:L-glutamate gamma-ligase (ADP-forming), EC 6.3.2.17
   ATP + L-Glutamate + Tetrahydrofolate -> ADP + Phosphate + H+ + THF-L-glutamate  (cytosol)
   Genes: (585520_._12_._peg_._1680 or 585520_._12_._peg_._531) and (585520_._12_._peg_._1680 or 585520_._12_._peg_._531)

Genes: 585520_._12_._peg_._530, 585520_._12_._peg_._533, 585520_._12_._peg_._529, 585520_._12_._peg_._532, 585520_._12_._peg_._1680, 585520_._12_._peg_._531